One subsystem of BiGGr 562_17358, a genome-scale metabolic model of Escherichia coli (genome 562.17358): 18 reactions and 21 genes.
The model file names no subsystems; reactions are grouped by the subsystem or pathway that their identifiers have in BiGG, VMH, KEGG or MetaCyc, so a group may be only a fragment of its pathway.

- NAD(1-) + L-threonine zwitterion → L-2-amino-3-oxobutanoic acid + hydron + NADH(2-) in the cytosol. L-threonine dehydrogenase (EC 1.1.1.103), encoded by EEFDBINF_04345 or EEFDBINF_04314 or EEFDBINF_04671.
- acetyl-CoA(4-) + glycine ⇌ L-2-amino-3-oxobutanoic acid + coenzyme A(4-) in the cytosol. glycine C-acetyltransferase (EC 2.3.1.29, 2.3.1.37), encoded by EEFDBINF_03705.
- (S)-2-hydroxyglutarate(2-) + NAD(1-) ⇌ 2-oxoglutarate(2-) + hydron + NADH(2-) in the cytosol. (S)-alpha-hydroxyglutarate dehydrogenase (EC 1.1.1.272, 1.1.1.399, 1.1.1.), encoded by EEFDBINF_03552.
- NAD(1-) + (R)-2-hydroxyglutarate(2-) ⇌ 2-oxoglutarate(2-) + hydron + NADH(2-) in the cytosol. (R)-alpha-hydroxyglutarate dehydrogenase, encoded by EEFDBINF_03552.
- NADP(3-) + L-serine ⇌ L-3-oxoalanine zwitterion + hydron + NADPH(4-) in the cytosol. L-serine dehydrogenase (EC 1.1.1.276), encoded by EEFDBINF_01511.
- NADP(3-) + D-serine ⇌ L-3-oxoalanine zwitterion + hydron + NADPH(4-) in the cytosol. D-serine dehydrogenase, encoded by EEFDBINF_01511.
- ATP(4-) + D-glycerate → 2-phosphonato-D-glycerate(3-) + ADP(3-) + hydron in the cytosol. glycerate kinase (EC 2.7.1.165, 2.7.1.31), encoded by EEFDBINF_03843.
- water + O-phosphonato-L-serine(2-) → hydrogenphosphate + L-serine in the periplasm. phospho-L-serine phosphatase (periplasmic) (EC 3.1.3.3), encoded by EEFDBINF_04956 or EEFDBINF_00411.
- water + dioxygen + sarcosine → formaldehyde + glycine + hydrogen peroxide in the cytosol. sarcosine oxidase (EC 1.5.3.1), encoded by EEFDBINF_01232.
- L-serine + (6S)-5,6,7,8-tetrahydrofolate(2-) ⇌ glycine + water + (6R)-5,10-methylenetetrahydrofolate(2-) in the cytosol. glycine hydroxymethyltransferase, reversible (EC 2.1.2.1), encoded by EEFDBINF_03144.
- 4-hydroxy-L-threonine ⇌ (Z)-1,2-ethenediol + glycine in the cytosol. 4-hydroxy-L-threonine aldolase, encoded by EEFDBINF_00931.
- 3-(1H-indol-3-yl)-2-(methylamino)propanoic acid + water + dioxygen → formaldehyde + hydrogen peroxide + L-tryptophan zwitterion in the cytosol. N-methyltryptophan oxidase (EC 1.5.3.2), encoded by EEFDBINF_01232.
- 3-phosphonato-D-glycerate(3-) + NAD(1-) → 3-phosphonatooxypyruvate(3-) + hydron + NADH(2-) in the cytosol. phosphoglycerate dehydrogenase (EC 1.1.1.95), encoded by EEFDBINF_03552.
- 3-phosphonatooxypyruvate(3-) + L-glutamate(1-) → 2-oxoglutarate(2-) + O-phosphonato-L-serine(2-) in the cytosol. phosphoserine transaminase (EC 2.6.1.52), encoded by EEFDBINF_00968.
- water + O-phosphonato-L-serine(2-) → hydrogenphosphate + L-serine in the cytosol. phosphoserine phosphatase (L-serine) (EC 3.1.3.3), encoded by EEFDBINF_05442.
- L-serine → ammonium + pyruvate in the cytosol. L-serine deaminase (EC 4.3.1.15, 4.3.1.17, 4.3.1.19), encoded by EEFDBINF_03834 or EEFDBINF_02135 or EEFDBINF_03398 or EEFDBINF_04460 or EEFDBINF_03839.
- D-serine → ammonium + pyruvate in the cytosol. D-serine deaminase (EC 4.3.1.18), encoded by EEFDBINF_02962.
- (S)-2-hydroxyglutarate(2-) + dioxygen → 2-oxoglutarate(2-) + hydrogen peroxide in the cytosol. S-2-hydroxyglutarate oxidase, encoded by EEFDBINF_03253.

Subsystem: Glycine and Serine Metabolism